# Metabolic pathways - Pseudomyrmex gracilis (graceful twig ant) (part 1 of 9)
KEGG pathway pgc01100
Organism: Pseudomyrmex gracilis (graceful twig ant) (Eukaryotes > Animals > Insects > Hymenoptera)
The steps and any description are KEGG's general ones. This genome's genes are matched to them by orthology.
Class: Pathway map

[Fatty acid biosynthesis, elongation (module M00083, complete in this genome)]
1) Acetyl-[acyl-carrier protein] + Malonyl-[acyl-carrier protein] <=> Acetoacetyl-[acp]. Acetyl-[acyl-carrier protein] + Malonyl-[acyl-carrier protein] <=> Acetoacetyl-[acp] + CO2 + Acyl-carrier protein (R04355, EC 2.3.1.179, 2.3.1.85). Catalysed by fatty acid synthase, animal type: 109853513, FASN1 (109854413), 109856138, 109856394, 109858510, 109859046, 109859048, 109859110, 109860414, 109860910, 109861364, 109861672, 109862058, 109862386, 109862585, 109862656, 109862685, 109864161; 3-oxoacyl-[acyl-carrier-protein] synthase II: 109859308, 109862163, 109862387, 109862691.
2) Acetoacetyl-[acp] <=> (3R)-3-Hydroxybutanoyl-[acyl-carrier protein]. (3R)-3-Hydroxybutanoyl-[acyl-carrier protein] + NADP+ <=> Acetoacetyl-[acp] + NADPH + H+ (R04533, EC 2.3.1.85). Catalysed by fatty acid synthase, animal type: 109853513, FASN1, 109856138, 109856394, 109858510, 109859046, 109859048, 109859110, 109860414, 109860910, 109861364, 109861672, 109862058, 109862386, 109862585, 109862656, 109862685, 109864161.
3) (3R)-3-Hydroxybutanoyl-[acyl-carrier protein] <=> But-2-enoyl-[acyl-carrier protein]. (3R)-3-Hydroxybutanoyl-[acyl-carrier protein] <=> But-2-enoyl-[acyl-carrier protein] + H2O (R04428, EC 2.3.1.85). Catalysed by fatty acid synthase, animal type: 109853513, FASN1, 109856138, 109856394, 109858510, 109859046, 109859048, 109859110, 109860414, 109860910, 109861364, 109861672, 109862058, 109862386, 109862585, 109862656, 109862685, 109864161.
4) But-2-enoyl-[acyl-carrier protein] <=> Butyryl-[acp]. Butyryl-[acp] + NADP+ <=> But-2-enoyl-[acyl-carrier protein] + NADPH + H+ (R04430, EC 2.3.1.85, 1.3.1.-). Catalysed by fatty acid synthase, animal type: 109853513, FASN1, 109856138, 109856394, 109858510, 109859046, 109859048, 109859110, 109860414, 109860910, 109861364, 109861672, 109862058, 109862386, 109862585, 109862656, 109862685, 109864161; mitochondrial enoyl-[acyl-carrier protein] reductase / trans-2-enoyl-CoA reductase: 109858917.
5) Butyryl-[acp] + Malonyl-[acyl-carrier protein] <=> 3-Oxohexanoyl-[acp]. Butyryl-[acp] + Malonyl-[acyl-carrier protein] <=> 3-Oxohexanoyl-[acp] + CO2 + Acyl-carrier protein (R04952, EC 2.3.1.179, 2.3.1.85). Catalysed by fatty acid synthase, animal type: 109853513, FASN1, 109856138, 109856394, 109858510, 109859046, 109859048, 109859110, 109860414, 109860910, 109861364, 109861672, 109862058, 109862386, 109862585, 109862656, 109862685, 109864161; 3-oxoacyl-[acyl-carrier-protein] synthase II: 109859308, 109862163, 109862387, 109862691.
6) 3-Oxohexanoyl-[acp] <=> (3R)-3-Hydroxyhexanoyl-[acyl-carrier protein]. (3R)-3-Hydroxyhexanoyl-[acyl-carrier protein] + NADP+ <=> 3-Oxohexanoyl-[acp] + NADPH + H+ (R04953, EC 2.3.1.85). Catalysed by fatty acid synthase, animal type: 109853513, FASN1, 109856138, 109856394, 109858510, 109859046, 109859048, 109859110, 109860414, 109860910, 109861364, 109861672, 109862058, 109862386, 109862585, 109862656, 109862685, 109864161.
7) (3R)-3-Hydroxyhexanoyl-[acyl-carrier protein] <=> trans-Hex-2-enoyl-[acp]. (3R)-3-Hydroxyhexanoyl-[acyl-carrier protein] <=> trans-Hex-2-enoyl-[acp] + H2O (R04954, EC 2.3.1.85). Catalysed by fatty acid synthase, animal type: 109853513, FASN1, 109856138, 109856394, 109858510, 109859046, 109859048, 109859110, 109860414, 109860910, 109861364, 109861672, 109862058, 109862386, 109862585, 109862656, 109862685, 109864161.
8) trans-Hex-2-enoyl-[acp] <=> Hexanoyl-[acp]. Hexanoyl-[acp] + NADP+ <=> trans-Hex-2-enoyl-[acp] + NADPH + H+ (R04956, EC 2.3.1.85, 1.3.1.-). Catalysed by fatty acid synthase, animal type: 109853513, FASN1, 109856138, 109856394, 109858510, 109859046, 109859048, 109859110, 109860414, 109860910, 109861364, 109861672, 109862058, 109862386, 109862585, 109862656, 109862685, 109864161; mitochondrial enoyl-[acyl-carrier protein] reductase / trans-2-enoyl-CoA reductase: 109858917.
9) Hexanoyl-[acp] + Malonyl-[acyl-carrier protein] <=> 3-Oxooctanoyl-[acp]. Hexanoyl-[acp] + Malonyl-[acyl-carrier protein] <=> 3-Oxooctanoyl-[acp] + CO2 + Acyl-carrier protein (R04957, EC 2.3.1.179, 2.3.1.85). Catalysed by fatty acid synthase, animal type: 109853513, FASN1, 109856138, 109856394, 109858510, 109859046, 109859048, 109859110, 109860414, 109860910, 109861364, 109861672, 109862058, 109862386, 109862585, 109862656, 109862685, 109864161; 3-oxoacyl-[acyl-carrier-protein] synthase II: 109859308, 109862163, 109862387, 109862691.
10) 3-Oxooctanoyl-[acp] <=> (3R)-3-Hydroxyoctanoyl-[acyl-carrier protein]. (3R)-3-Hydroxyoctanoyl-[acyl-carrier protein] + NADP+ <=> 3-Oxooctanoyl-[acp] + NADPH + H+ (R04536, EC 2.3.1.85). Catalysed by fatty acid synthase, animal type: 109853513, FASN1, 109856138, 109856394, 109858510, 109859046, 109859048, 109859110, 109860414, 109860910, 109861364, 109861672, 109862058, 109862386, 109862585, 109862656, 109862685, 109864161.
11) (3R)-3-Hydroxyoctanoyl-[acyl-carrier protein] <=> trans-Oct-2-enoyl-[acp]. (3R)-3-Hydroxyoctanoyl-[acyl-carrier protein] <=> trans-Oct-2-enoyl-[acp] + H2O (R04537, EC 2.3.1.85). Catalysed by fatty acid synthase, animal type: 109853513, FASN1, 109856138, 109856394, 109858510, 109859046, 109859048, 109859110, 109860414, 109860910, 109861364, 109861672, 109862058, 109862386, 109862585, 109862656, 109862685, 109864161.
12) trans-Oct-2-enoyl-[acp] <=> Octanoyl-[acp]. Octanoyl-[acp] + NADP+ <=> trans-Oct-2-enoyl-[acp] + NADPH + H+ (R04959, EC 2.3.1.85, 1.3.1.-). Catalysed by fatty acid synthase, animal type: 109853513, FASN1, 109856138, 109856394, 109858510, 109859046, 109859048, 109859110, 109860414, 109860910, 109861364, 109861672, 109862058, 109862386, 109862585, 109862656, 109862685, 109864161; mitochondrial enoyl-[acyl-carrier protein] reductase / trans-2-enoyl-CoA reductase: 109858917.
13) Octanoyl-[acp] + Malonyl-[acyl-carrier protein] <=> 3-Oxodecanoyl-[acp]. Octanoyl-[acp] + Malonyl-[acyl-carrier protein] <=> 3-Oxodecanoyl-[acp] + CO2 + Acyl-carrier protein (R04960, EC 2.3.1.179, 2.3.1.85). Catalysed by fatty acid synthase, animal type: 109853513, FASN1, 109856138, 109856394, 109858510, 109859046, 109859048, 109859110, 109860414, 109860910, 109861364, 109861672, 109862058, 109862386, 109862585, 109862656, 109862685, 109864161; 3-oxoacyl-[acyl-carrier-protein] synthase II: 109859308, 109862163, 109862387, 109862691.
14) 3-Oxodecanoyl-[acp] <=> (3R)-3-Hydroxydecanoyl-[acyl-carrier protein]. (3R)-3-Hydroxydecanoyl-[acyl-carrier protein] + NADP+ <=> 3-Oxodecanoyl-[acp] + NADPH (R04534, EC 2.3.1.85). Catalysed by fatty acid synthase, animal type: 109853513, FASN1, 109856138, 109856394, 109858510, 109859046, 109859048, 109859110, 109860414, 109860910, 109861364, 109861672, 109862058, 109862386, 109862585, 109862656, 109862685, 109864161.
15) (3R)-3-Hydroxydecanoyl-[acyl-carrier protein] <=> trans-Dec-2-enoyl-[acp]. (3R)-3-Hydroxydecanoyl-[acyl-carrier protein] <=> trans-Dec-2-enoyl-[acp] + H2O (R04535, EC 2.3.1.85). Catalysed by fatty acid synthase, animal type: 109853513, FASN1, 109856138, 109856394, 109858510, 109859046, 109859048, 109859110, 109860414, 109860910, 109861364, 109861672, 109862058, 109862386, 109862585, 109862656, 109862685, 109864161.
16) trans-Dec-2-enoyl-[acp] <=> Decanoyl-[acp]. Decanoyl-[acp] + NADP+ <=> trans-Dec-2-enoyl-[acp] + NADPH + H+ (R04962, EC 2.3.1.85, 1.3.1.-). Catalysed by fatty acid synthase, animal type: 109853513, FASN1, 109856138, 109856394, 109858510, 109859046, 109859048, 109859110, 109860414, 109860910, 109861364, 109861672, 109862058, 109862386, 109862585, 109862656, 109862685, 109864161; mitochondrial enoyl-[acyl-carrier protein] reductase / trans-2-enoyl-CoA reductase: 109858917.
17) Decanoyl-[acp] + Malonyl-[acyl-carrier protein] <=> 3-Oxododecanoyl-[acp]. Decanoyl-[acp] + Malonyl-[acyl-carrier protein] <=> 3-Oxododecanoyl-[acp] + CO2 + Acyl-carrier protein (R04963, EC 2.3.1.179, 2.3.1.85). Catalysed by fatty acid synthase, animal type: 109853513, FASN1, 109856138, 109856394, 109858510, 109859046, 109859048, 109859110, 109860414, 109860910, 109861364, 109861672, 109862058, 109862386, 109862585, 109862656, 109862685, 109864161; 3-oxoacyl-[acyl-carrier-protein] synthase II: 109859308, 109862163, 109862387, 109862691.
18) 3-Oxododecanoyl-[acp] <=> (3R)-3-Hydroxydodecanoyl-[acyl-carrier protein]. (3R)-3-Hydroxydodecanoyl-[acyl-carrier protein] + NADP+ <=> 3-Oxododecanoyl-[acp] + NADPH + H+ (R04964, EC 2.3.1.85). Catalysed by fatty acid synthase, animal type: 109853513, FASN1, 109856138, 109856394, 109858510, 109859046, 109859048, 109859110, 109860414, 109860910, 109861364, 109861672, 109862058, 109862386, 109862585, 109862656, 109862685, 109864161.
19) (3R)-3-Hydroxydodecanoyl-[acyl-carrier protein] <=> trans-Dodec-2-enoyl-[acp]. (3R)-3-Hydroxydodecanoyl-[acyl-carrier protein] <=> trans-Dodec-2-enoyl-[acp] + H2O (R04965, EC 2.3.1.85). Catalysed by fatty acid synthase, animal type: 109853513, FASN1, 109856138, 109856394, 109858510, 109859046, 109859048, 109859110, 109860414, 109860910, 109861364, 109861672, 109862058, 109862386, 109862585, 109862656, 109862685, 109864161.
20) trans-Dodec-2-enoyl-[acp] <=> Dodecanoyl-[acyl-carrier protein]. Dodecanoyl-[acyl-carrier protein] + NADP+ <=> trans-Dodec-2-enoyl-[acp] + NADPH + H+ (R04725, EC 2.3.1.85, 1.3.1.-). Catalysed by fatty acid synthase, animal type: 109853513, FASN1, 109856138, 109856394, 109858510, 109859046, 109859048, 109859110, 109860414, 109860910, 109861364, 109861672, 109862058, 109862386, 109862585, 109862656, 109862685, 109864161; mitochondrial enoyl-[acyl-carrier protein] reductase / trans-2-enoyl-CoA reductase: 109858917.
21) Dodecanoyl-[acyl-carrier protein] + Malonyl-[acyl-carrier protein] <=> 3-Oxotetradecanoyl-[acp]. Dodecanoyl-[acyl-carrier protein] + Malonyl-[acyl-carrier protein] <=> 3-Oxotetradecanoyl-[acp] + CO2 + Acyl-carrier protein (R04726, EC 2.3.1.179, 2.3.1.85). Catalysed by fatty acid synthase, animal type: 109853513, FASN1, 109856138, 109856394, 109858510, 109859046, 109859048, 109859110, 109860414, 109860910, 109861364, 109861672, 109862058, 109862386, 109862585, 109862656, 109862685, 109864161; 3-oxoacyl-[acyl-carrier-protein] synthase II: 109859308, 109862163, 109862387, 109862691.
22) 3-Oxotetradecanoyl-[acp] <=> (3R)-3-Hydroxytetradecanoyl-[acyl-carrier protein]. (3R)-3-Hydroxytetradecanoyl-[acyl-carrier protein] + NADP+ <=> 3-Oxotetradecanoyl-[acp] + NADPH + H+ (R04566, EC 2.3.1.85). Catalysed by fatty acid synthase, animal type: 109853513, FASN1, 109856138, 109856394, 109858510, 109859046, 109859048, 109859110, 109860414, 109860910, 109861364, 109861672, 109862058, 109862386, 109862585, 109862656, 109862685, 109864161.
23) (3R)-3-Hydroxytetradecanoyl-[acyl-carrier protein] <=> trans-Tetradec-2-enoyl-[acp]. (3R)-3-Hydroxytetradecanoyl-[acyl-carrier protein] <=> trans-Tetradec-2-enoyl-[acp] + H2O (R04568, EC 2.3.1.85). Catalysed by fatty acid synthase, animal type: 109853513, FASN1, 109856138, 109856394, 109858510, 109859046, 109859048, 109859110, 109860414, 109860910, 109861364, 109861672, 109862058, 109862386, 109862585, 109862656, 109862685, 109864161.
24) trans-Tetradec-2-enoyl-[acp] <=> Tetradecanoyl-[acp]. Tetradecanoyl-[acp] + NADP+ <=> trans-Tetradec-2-enoyl-[acp] + NADPH + H+ (R04967, EC 2.3.1.85, 1.3.1.-). Catalysed by fatty acid synthase, animal type: 109853513, FASN1, 109856138, 109856394, 109858510, 109859046, 109859048, 109859110, 109860414, 109860910, 109861364, 109861672, 109862058, 109862386, 109862585, 109862656, 109862685, 109864161; mitochondrial enoyl-[acyl-carrier protein] reductase / trans-2-enoyl-CoA reductase: 109858917.
25) Tetradecanoyl-[acp] + Malonyl-[acyl-carrier protein] <=> 3-Oxohexadecanoyl-[acp]. Tetradecanoyl-[acp] + Malonyl-[acyl-carrier protein] <=> 3-Oxohexadecanoyl-[acp] + CO2 + Acyl-carrier protein (R04968, EC 2.3.1.179, 2.3.1.85). Catalysed by fatty acid synthase, animal type: 109853513, FASN1, 109856138, 109856394, 109858510, 109859046, 109859048, 109859110, 109860414, 109860910, 109861364, 109861672, 109862058, 109862386, 109862585, 109862656, 109862685, 109864161; 3-oxoacyl-[acyl-carrier-protein] synthase II: 109859308, 109862163, 109862387, 109862691.
26) 3-Oxohexadecanoyl-[acp] <=> (3R)-3-Hydroxypalmitoyl-[acyl-carrier protein]. (3R)-3-Hydroxypalmitoyl-[acyl-carrier protein] + NADP+ <=> 3-Oxohexadecanoyl-[acp] + NADPH + H+ (R04543, EC 2.3.1.85). Catalysed by fatty acid synthase, animal type: 109853513, FASN1, 109856138, 109856394, 109858510, 109859046, 109859048, 109859110, 109860414, 109860910, 109861364, 109861672, 109862058, 109862386, 109862585, 109862656, 109862685, 109864161.
27) (3R)-3-Hydroxypalmitoyl-[acyl-carrier protein] <=> trans-Hexadec-2-enoyl-[acp]. (3R)-3-Hydroxypalmitoyl-[acyl-carrier protein] <=> trans-Hexadec-2-enoyl-[acp] + H2O (R04544, EC 2.3.1.85). Catalysed by fatty acid synthase, animal type: 109853513, FASN1, 109856138, 109856394, 109858510, 109859046, 109859048, 109859110, 109860414, 109860910, 109861364, 109861672, 109862058, 109862386, 109862585, 109862656, 109862685, 109864161.
28) trans-Hexadec-2-enoyl-[acp] <=> Hexadecanoyl-[acp]. Hexadecanoyl-[acp] + NADP+ <=> trans-Hexadec-2-enoyl-[acp] + NADPH + H+ (R04970, EC 2.3.1.85, 1.3.1.-). Catalysed by fatty acid synthase, animal type: 109853513, FASN1, 109856138, 109856394, 109858510, 109859046, 109859048, 109859110, 109860414, 109860910, 109861364, 109861672, 109862058, 109862386, 109862585, 109862656, 109862685, 109864161; mitochondrial enoyl-[acyl-carrier protein] reductase / trans-2-enoyl-CoA reductase: 109858917.

[beta-Oxidation (module M00087, complete in this genome)]
1) Palmitoyl-CoA <=> trans-Hexadec-2-enoyl-CoA. Palmitoyl-CoA + FAD <=> trans-Hexadec-2-enoyl-CoA + FADH2 (R01279, EC 1.3.3.6, 1.3.8.7, 1.3.8.9). Catalysed by acyl-CoA oxidase: 109856531, 109862757; acyl-CoA dehydrogenase: Mcad (109859835); very long chain acyl-CoA dehydrogenase: Acadvl (109854598).
2) trans-Hexadec-2-enoyl-CoA <=> (S)-3-Hydroxyhexadecanoyl-CoA. (S)-3-Hydroxyhexadecanoyl-CoA <=> trans-Hexadec-2-enoyl-CoA + H2O (R04738, EC 4.2.1.17). Catalysed by enoyl-CoA hydratase: Echs1 (109861597); enoyl-CoA hydratase / long-chain 3-hydroxyacyl-CoA dehydrogenase: Mtpalpha (109863893).
3) (S)-3-Hydroxyhexadecanoyl-CoA <=> 3-Oxopalmitoyl-CoA. (S)-3-Hydroxyhexadecanoyl-CoA + NAD+ <=> 3-Oxopalmitoyl-CoA + NADH + H+ (R04737, EC 1.1.1.211). Catalysed by enoyl-CoA hydratase / long-chain 3-hydroxyacyl-CoA dehydrogenase: Mtpalpha.
4) 3-Oxopalmitoyl-CoA <=> Tetradecanoyl-CoA + Acetyl-CoA. Tetradecanoyl-CoA + Acetyl-CoA <=> CoA + 3-Oxopalmitoyl-CoA (R03991, EC 2.3.1.16). Catalysed by acetyl-CoA acyltransferase 2: yip2 (109853588); acetyl-CoA acyltransferase: Mtpbeta (109854889).
5) Tetradecanoyl-CoA <=> trans-Tetradec-2-enoyl-CoA. Tetradecanoyl-CoA + FAD <=> trans-Tetradec-2-enoyl-CoA + FADH2 (R03990, EC 1.3.3.6, 1.3.8.7, 1.3.8.9). Catalysed by acyl-CoA oxidase: 109856531, 109862757; acyl-CoA dehydrogenase: Mcad; very long chain acyl-CoA dehydrogenase: Acadvl.
6) trans-Tetradec-2-enoyl-CoA <=> (S)-3-Hydroxytetradecanoyl-CoA. (S)-3-Hydroxytetradecanoyl-CoA <=> trans-Tetradec-2-enoyl-CoA + H2O (R04740, EC 4.2.1.17). Catalysed by enoyl-CoA hydratase: Echs1; enoyl-CoA hydratase / long-chain 3-hydroxyacyl-CoA dehydrogenase: Mtpalpha.
7) (S)-3-Hydroxytetradecanoyl-CoA <=> 3-Oxotetradecanoyl-CoA. (S)-3-Hydroxytetradecanoyl-CoA + NAD+ <=> 3-Oxotetradecanoyl-CoA + NADH (R04739, EC 1.1.1.211). Catalysed by enoyl-CoA hydratase / long-chain 3-hydroxyacyl-CoA dehydrogenase: Mtpalpha.
8) 3-Oxotetradecanoyl-CoA <=> Lauroyl-CoA + Acetyl-CoA. Lauroyl-CoA + Acetyl-CoA <=> CoA + 3-Oxotetradecanoyl-CoA (R03858, EC 2.3.1.16). Catalysed by acetyl-CoA acyltransferase 2: yip2; acetyl-CoA acyltransferase: Mtpbeta.
9) Lauroyl-CoA <=> 2-trans-Dodecenoyl-CoA. Lauroyl-CoA + FAD <=> 2-trans-Dodecenoyl-CoA + FADH2 (R03857, EC 1.3.3.6, 1.3.8.7). Catalysed by acyl-CoA oxidase: 109856531, 109862757; acyl-CoA dehydrogenase: Mcad.
10) 2-trans-Dodecenoyl-CoA <=> (S)-3-Hydroxydodecanoyl-CoA. (S)-3-Hydroxydodecanoyl-CoA <=> 2-trans-Dodecenoyl-CoA + H2O (R04170, EC 4.2.1.17). Catalysed by enoyl-CoA hydratase: Echs1; enoyl-CoA hydratase / long-chain 3-hydroxyacyl-CoA dehydrogenase: Mtpalpha.
11) (S)-3-Hydroxydodecanoyl-CoA <=> 3-Oxododecanoyl-CoA. (S)-3-Hydroxydodecanoyl-CoA + NAD+ <=> 3-Oxododecanoyl-CoA + NADH + H+ (R04741, EC 1.1.1.211). Catalysed by enoyl-CoA hydratase / long-chain 3-hydroxyacyl-CoA dehydrogenase: Mtpalpha.
12) 3-Oxododecanoyl-CoA <=> Decanoyl-CoA + Acetyl-CoA. Decanoyl-CoA + Acetyl-CoA <=> CoA + 3-Oxododecanoyl-CoA (R04742, EC 2.3.1.16). Catalysed by acetyl-CoA acyltransferase 2: yip2; acetyl-CoA acyltransferase: Mtpbeta.
13) Decanoyl-CoA <=> trans-Dec-2-enoyl-CoA. Decanoyl-CoA + FAD <=> trans-Dec-2-enoyl-CoA + FADH2 (R04754, EC 1.3.3.6, 1.3.8.7). Catalysed by acyl-CoA oxidase: 109856531, 109862757; acyl-CoA dehydrogenase: Mcad.
14) trans-Dec-2-enoyl-CoA <=> (S)-Hydroxydecanoyl-CoA. (S)-Hydroxydecanoyl-CoA <=> trans-Dec-2-enoyl-CoA + H2O (R04744, EC 4.2.1.17). Catalysed by enoyl-CoA hydratase: Echs1; enoyl-CoA hydratase / long-chain 3-hydroxyacyl-CoA dehydrogenase: Mtpalpha.
15) (S)-Hydroxydecanoyl-CoA <=> 3-Oxodecanoyl-CoA. (S)-Hydroxydecanoyl-CoA + NAD+ <=> 3-Oxodecanoyl-CoA + NADH + H+ (R04743, EC 1.1.1.211). Catalysed by enoyl-CoA hydratase / long-chain 3-hydroxyacyl-CoA dehydrogenase: Mtpalpha.
16) 3-Oxodecanoyl-CoA <=> Octanoyl-CoA + Acetyl-CoA. Octanoyl-CoA + Acetyl-CoA <=> CoA + 3-Oxodecanoyl-CoA (R03778, EC 2.3.1.16). Catalysed by acetyl-CoA acyltransferase 2: yip2; acetyl-CoA acyltransferase: Mtpbeta.
17) Octanoyl-CoA <=> trans-Oct-2-enoyl-CoA. Octanoyl-CoA + FAD <=> trans-Oct-2-enoyl-CoA + FADH2 (R03777, EC 1.3.3.6, 1.3.8.7). Catalysed by acyl-CoA oxidase: 109856531, 109862757; acyl-CoA dehydrogenase: Mcad.
18) trans-Oct-2-enoyl-CoA <=> (S)-3-Hydroxyoctanoyl-CoA. (S)-3-Hydroxyoctanoyl-CoA <=> trans-Oct-2-enoyl-CoA + H2O (R04746, EC 4.2.1.17). Catalysed by enoyl-CoA hydratase: Echs1; enoyl-CoA hydratase / long-chain 3-hydroxyacyl-CoA dehydrogenase: Mtpalpha.
19) (S)-3-Hydroxyoctanoyl-CoA <=> 3-Oxooctanoyl-CoA. (S)-3-Hydroxyoctanoyl-CoA + NAD+ <=> 3-Oxooctanoyl-CoA + NADH + H+ (R04745, EC 1.1.1.211). Catalysed by enoyl-CoA hydratase / long-chain 3-hydroxyacyl-CoA dehydrogenase: Mtpalpha.
20) 3-Oxooctanoyl-CoA <=> Hexanoyl-CoA + Acetyl-CoA. Hexanoyl-CoA + Acetyl-CoA <=> CoA + 3-Oxooctanoyl-CoA (R04747, EC 2.3.1.16). Catalysed by acetyl-CoA acyltransferase 2: yip2; acetyl-CoA acyltransferase: Mtpbeta.
21) Hexanoyl-CoA <=> trans-Hex-2-enoyl-CoA. Hexanoyl-CoA + FAD <=> trans-Hex-2-enoyl-CoA + FADH2 (R04751, EC 1.3.3.6, 1.3.8.1, 1.3.8.5, 1.3.8.7). Catalysed by acyl-CoA oxidase: 109856531, 109862757; butyryl-CoA dehydrogenase: Arc42 (109856861); acyl-CoA dehydrogenase: Mcad; short-chain 2-methylacyl-CoA dehydrogenase: 109859061.
22) trans-Hex-2-enoyl-CoA <=> (S)-Hydroxyhexanoyl-CoA. (S)-Hydroxyhexanoyl-CoA <=> trans-Hex-2-enoyl-CoA + H2O (R04749, EC 4.2.1.17). Catalysed by enoyl-CoA hydratase: Echs1; enoyl-CoA hydratase / long-chain 3-hydroxyacyl-CoA dehydrogenase: Mtpalpha.
23) (S)-Hydroxyhexanoyl-CoA <=> 3-Oxohexanoyl-CoA. (S)-Hydroxyhexanoyl-CoA + NAD+ <=> 3-Oxohexanoyl-CoA + NADH + H+ (R04748, EC 1.1.1.211). Catalysed by enoyl-CoA hydratase / long-chain 3-hydroxyacyl-CoA dehydrogenase: Mtpalpha.
24) 3-Oxohexanoyl-CoA <=> Butanoyl-CoA + Acetyl-CoA. Acetyl-CoA + Butanoyl-CoA <=> CoA + 3-Oxohexanoyl-CoA (R01177, EC 2.3.1.16, 2.3.1.9). Catalysed by acetyl-CoA C-acetyltransferase: Acat2 (109853444), Acat1 (109864185); acetyl-CoA acyltransferase 2: yip2; acetyl-CoA acyltransferase: Mtpbeta.
25) Butanoyl-CoA <=> Crotonoyl-CoA. Butanoyl-CoA + FAD <=> FADH2 + Crotonoyl-CoA (R01175, EC 1.3.3.6, 1.3.8.1, 1.3.8.7). Catalysed by acyl-CoA oxidase: 109856531, 109862757; butyryl-CoA dehydrogenase: Arc42; acyl-CoA dehydrogenase: Mcad; short-chain 2-methylacyl-CoA dehydrogenase: 109859061.
26) Crotonoyl-CoA <=> (S)-3-Hydroxybutanoyl-CoA. (S)-3-Hydroxybutanoyl-CoA <=> Crotonoyl-CoA + H2O (R03026, EC 4.2.1.17). Catalysed by enoyl-CoA hydratase: Echs1; enoyl-CoA hydratase / long-chain 3-hydroxyacyl-CoA dehydrogenase: Mtpalpha.
27) (S)-3-Hydroxybutanoyl-CoA <=> Acetoacetyl-CoA. Reaction R01975. No gene is listed for this step.
28) Acetoacetyl-CoA <=> Acetyl-CoA. 2 Acetyl-CoA <=> CoA + Acetoacetyl-CoA (R00238, EC 2.3.1.16, 2.3.1.9). Catalysed by acetyl-CoA C-acetyltransferase: Acat2, Acat1; acetyl-CoA acyltransferase 2: yip2; acetyl-CoA acyltransferase: Mtpbeta.

[Fatty acid elongation in mitochondria (module M00085, complete in this genome)]
1) Acyl-CoA + Acetyl-CoA => 3-Oxoacyl-CoA. Acyl-CoA + Acetyl-CoA <=> CoA + 3-Oxoacyl-CoA (R00391, EC 2.3.1.16). Catalysed by acetyl-CoA acyltransferase 2: yip2; acetyl-CoA acyltransferase: Mtpbeta.
2) 3-Oxoacyl-CoA => (3S)-3-Hydroxyacyl-CoA. (3S)-3-Hydroxyacyl-CoA + NAD+ <=> 3-Oxoacyl-CoA + NADH + H+ (R01778, EC 1.1.1.211). Catalysed by enoyl-CoA hydratase / long-chain 3-hydroxyacyl-CoA dehydrogenase: Mtpalpha.
3) (3S)-3-Hydroxyacyl-CoA => trans-2,3-Dehydroacyl-CoA. (3S)-3-Hydroxyacyl-CoA <=> trans-2,3-Dehydroacyl-CoA + H2O (R02685, EC 4.2.1.17). Catalysed by enoyl-CoA hydratase: Echs1; enoyl-CoA hydratase / long-chain 3-hydroxyacyl-CoA dehydrogenase: Mtpalpha.
4) trans-2,3-Dehydroacyl-CoA => Acyl-CoA. Acyl-CoA + NADP+ <=> trans-2,3-Dehydroacyl-CoA + NADPH + H+ (R07162, EC 1.3.1.38). Catalysed by mitochondrial enoyl-[acyl-carrier protein] reductase / trans-2-enoyl-CoA reductase: 109858917.
5) From the substrate of step 1: Butanoyl-CoA + Acetyl-CoA <=> 3-Oxohexanoyl-CoA. Reaction R01177 (Acat2, Acat1, yip2, Mtpbeta), as in step 24 of module M00087.
6) 3-Oxohexanoyl-CoA <=> (S)-Hydroxyhexanoyl-CoA. Reaction R04748 (Mtpalpha), as in step 23 of module M00087.
7) (S)-Hydroxyhexanoyl-CoA <=> trans-Hex-2-enoyl-CoA. Reaction R04749 (Echs1, Mtpalpha), as in step 22 of module M00087.
8) trans-Hex-2-enoyl-CoA <=> Hexanoyl-CoA. trans-Hex-2-enoyl-CoA + NADPH + H+ <=> Hexanoyl-CoA + NADP+ (R06985, EC 1.3.1.38). Catalysed by mitochondrial enoyl-[acyl-carrier protein] reductase / trans-2-enoyl-CoA reductase: 109858917.
9) Hexanoyl-CoA + Acetyl-CoA <=> 3-Oxooctanoyl-CoA. Reaction R04747 (yip2, Mtpbeta), as in step 20 of module M00087.
10) 3-Oxooctanoyl-CoA <=> (S)-3-Hydroxyoctanoyl-CoA. Reaction R04745 (Mtpalpha), as in step 19 of module M00087.
11) (S)-3-Hydroxyoctanoyl-CoA <=> trans-Oct-2-enoyl-CoA. Reaction R04746 (Echs1, Mtpalpha), as in step 18 of module M00087.
12) trans-Oct-2-enoyl-CoA <=> Octanoyl-CoA. Octanoyl-CoA + NADP+ <=> trans-Oct-2-enoyl-CoA + NADPH + H+ (R03776, EC 1.3.1.38). Catalysed by mitochondrial enoyl-[acyl-carrier protein] reductase / trans-2-enoyl-CoA reductase: 109858917.
13) Octanoyl-CoA + Acetyl-CoA <=> 3-Oxodecanoyl-CoA. Reaction R03778 (yip2, Mtpbeta), as in step 16 of module M00087.
14) 3-Oxodecanoyl-CoA <=> (S)-Hydroxydecanoyl-CoA. Reaction R04743 (Mtpalpha), as in step 15 of module M00087.
15) (S)-Hydroxydecanoyl-CoA <=> trans-Dec-2-enoyl-CoA. Reaction R04744 (Echs1, Mtpalpha), as in step 14 of module M00087.
16) trans-Dec-2-enoyl-CoA <=> Decanoyl-CoA. Decanoyl-CoA + NADP+ <=> trans-Dec-2-enoyl-CoA + NADPH + H+ (R04753, EC 1.3.1.38). Catalysed by mitochondrial enoyl-[acyl-carrier protein] reductase / trans-2-enoyl-CoA reductase: 109858917.
17) Decanoyl-CoA + Acetyl-CoA <=> 3-Oxododecanoyl-CoA. Reaction R04742 (yip2, Mtpbeta), as in step 12 of module M00087.
18) 3-Oxododecanoyl-CoA <=> (S)-3-Hydroxydodecanoyl-CoA. Reaction R04741 (Mtpalpha), as in step 11 of module M00087.
19) (S)-3-Hydroxydodecanoyl-CoA <=> 2-trans-Dodecenoyl-CoA. Reaction R04170 (Echs1, Mtpalpha), as in step 10 of module M00087.
20) 2-trans-Dodecenoyl-CoA <=> Lauroyl-CoA. Lauroyl-CoA + NADP+ <=> 2-trans-Dodecenoyl-CoA + NADPH + H+ (R03856, EC 1.3.1.38). Catalysed by mitochondrial enoyl-[acyl-carrier protein] reductase / trans-2-enoyl-CoA reductase: 109858917.
21) Lauroyl-CoA + Acetyl-CoA <=> 3-Oxotetradecanoyl-CoA. Reaction R03858 (yip2, Mtpbeta), as in step 8 of module M00087.
22) 3-Oxotetradecanoyl-CoA <=> (S)-3-Hydroxytetradecanoyl-CoA. Reaction R04739 (Mtpalpha), as in step 7 of module M00087.
23) (S)-3-Hydroxytetradecanoyl-CoA <=> trans-Tetradec-2-enoyl-CoA. Reaction R04740 (Echs1, Mtpalpha), as in step 6 of module M00087.
24) trans-Tetradec-2-enoyl-CoA <=> Tetradecanoyl-CoA. Tetradecanoyl-CoA + NADP+ <=> trans-Tetradec-2-enoyl-CoA + NADPH + H+ (R03989, EC 1.3.1.38). Catalysed by mitochondrial enoyl-[acyl-carrier protein] reductase / trans-2-enoyl-CoA reductase: 109858917.
25) Tetradecanoyl-CoA + Acetyl-CoA <=> 3-Oxopalmitoyl-CoA. Reaction R03991 (yip2, Mtpbeta), as in step 4 of module M00087.
26) 3-Oxopalmitoyl-CoA <=> (S)-3-Hydroxyhexadecanoyl-CoA. Reaction R04737 (Mtpalpha), as in step 3 of module M00087.
27) (S)-3-Hydroxyhexadecanoyl-CoA <=> trans-Hexadec-2-enoyl-CoA. Reaction R04738 (Echs1, Mtpalpha), as in step 2 of module M00087.
28) trans-Hexadec-2-enoyl-CoA <=> Palmitoyl-CoA. Palmitoyl-CoA + NADP+ <=> trans-Hexadec-2-enoyl-CoA + NADPH + H+ (R01278, EC 1.3.1.38). Catalysed by mitochondrial enoyl-[acyl-carrier protein] reductase / trans-2-enoyl-CoA reductase: 109858917.

[N-glycan precursor biosynthesis (module M00055, complete in this genome)]
1) Dolichyl phosphate <=> N-Acetyl-D-glucosaminyldiphosphodolichol. UDP-N-acetyl-alpha-D-glucosamine + Dolichyl phosphate <=> UMP + N-Acetyl-D-glucosaminyldiphosphodolichol (R05969, EC 2.7.8.15). Catalysed by UDP-N-acetylglucosamine--dolichyl-phosphate N-acetylglucosaminephosphotransferase: Alg7 (109856919).
2) N-Acetyl-D-glucosaminyldiphosphodolichol <=> N,N'-Chitobiosyldiphosphodolichol. UDP-N-acetyl-D-glucosamine + N-Acetyl-D-glucosaminyldiphosphodolichol <=> UDP + N,N'-Chitobiosyldiphosphodolichol (R05970, EC 2.4.1.141). Catalysed by beta-1,4-N-acetylglucosaminyltransferase: Alg13 (109859231); beta-1,4-N-acetylglucosaminyltransferase: Alg14 (109858286).
3) N,N'-Chitobiosyldiphosphodolichol <=> (GlcNAc)2 (Man)1 (PP-Dol)1. GDP-D-mannose + N,N'-Chitobiosyldiphosphodolichol <=> GDP + G00003 (R05972, EC 2.4.1.142). Catalysed by beta-1,4-mannosyltransferase: Alg1 (109851867).
4) (GlcNAc)2 (Man)1 (PP-Dol)1 <=> (GlcNAc)2 (Man)2 (PP-Dol)1. GDP-D-mannose + G00003 <=> GDP + G00004 (R05973, EC 2.4.1.132). Catalysed by alpha-1,3/alpha-1,6-mannosyltransferase: Alg2 (109862973).
5) (GlcNAc)2 (Man)2 (PP-Dol)1 <=> (GlcNAc)2 (Man)3 (PP-Dol)1. GDP-D-mannose + G00004 <=> GDP + G00005 (R06238, EC 2.4.1.257). Catalysed by alpha-1,3/alpha-1,6-mannosyltransferase: Alg2.
6) (GlcNAc)2 (Man)3 (PP-Dol)1 <=> (GlcNAc)2 (Man)4 (PP-Dol)1. G00005 + GDP-D-mannose <=> G10526 + GDP (R06127, EC 2.4.1.131). Catalysed by alpha-1,2-mannosyltransferase: Alg11 (109855896).
7) (GlcNAc)2 (Man)4 (PP-Dol)1 <=> (GlcNAc)2 (Man)5 (PP-Dol)1. G10526 + GDP-D-mannose <=> G00006 + GDP (R06128, EC 2.4.1.131). Catalysed by alpha-1,2-mannosyltransferase: Alg11.
8) (GlcNAc)2 (Man)5 (PP-Dol)1 <=> (GlcNAc)2 (Man)6 (PP-Dol)1. Dolichyl phosphate D-mannose + G00006 <=> Dolichyl phosphate + G10595 (R06258, EC 2.4.1.258). Catalysed by alpha-1,3-mannosyltransferase: Alg3 (109859340).
9) (GlcNAc)2 (Man)6 (PP-Dol)1 <=> (GlcNAc)2 (Man)7 (PP-Dol)1. Dolichyl phosphate D-mannose + G10595 <=> Dolichyl phosphate + G10596 (R06259, EC 2.4.1.259). Catalysed by alpha-1,2-mannosyltransferase: Alg9 (109857165).
10) (GlcNAc)2 (Man)7 (PP-Dol)1 <=> (GlcNAc)2 (Man)8 (PP-Dol)1. Dolichyl phosphate D-mannose + G10596 <=> Dolichyl phosphate + G10597 (R06260, EC 2.4.1.260). Catalysed by alpha-1,6-mannosyltransferase: Alg12 (109854174).
11) (GlcNAc)2 (Man)8 (PP-Dol)1 <=> (GlcNAc)2 (Man)9 (PP-Dol)1. Dolichyl phosphate D-mannose + G10597 <=> Dolichyl phosphate + G00007 (R06261, EC 2.4.1.261). Catalysed by alpha-1,2-mannosyltransferase: Alg9.
12) From the substrate of step 1: Dolichyl phosphate <=> Dolichyl beta-D-glucosyl phosphate. UDP-glucose + Dolichyl phosphate <=> UDP + Dolichyl beta-D-glucosyl phosphate (R01005, EC 2.4.1.117). Catalysed by dolichyl-phosphate beta-glucosyltransferase: wol (109859947).
13) Dolichyl beta-D-glucosyl phosphate + (GlcNAc)2 (Man)9 (PP-Dol)1 <=> (Glc)1 (GlcNAc)2 (Man)9 (PP-Dol)1. Dolichyl D-glucosyl phosphate + G00007 <=> Dolichyl phosphate + G10598 (R06262, EC 2.4.1.267). Catalysed by alpha-1,3-glucosyltransferase: 109862366.
14) (Glc)1 (GlcNAc)2 (Man)9 (PP-Dol)1 <=> (Glc)2 (GlcNAc)2 (Man)9 (PP-Dol)1. Dolichyl D-glucosyl phosphate + G10598 <=> Dolichyl phosphate + G10599 (R06263, EC 2.4.1.265). Catalysed by alpha-1,3-glucosyltransferase: xit (109855095).
15) (Glc)2 (GlcNAc)2 (Man)9 (PP-Dol)1 <=> (Glc)3 (GlcNAc)2 (Man)9 (PP-Dol)1. Dolichyl D-glucosyl phosphate + G10599 <=> Dolichyl phosphate + G00008 (R06264, EC 2.4.1.256). Catalysed by alpha-1,2-glucosyltransferase: Alg10 (109854307).

[Citrate cycle (TCA cycle, Krebs cycle) (module M00009, complete in this genome)]
1) Acetyl-CoA + Oxaloacetate <=> Citrate. Citrate + CoA <=> Acetyl-CoA + H2O + Oxaloacetate (R00351, EC 2.3.3.1). Catalysed by citrate synthase: 109857424, kdn (109861304).
2) Citrate <=> Isocitrate. Citrate <=> cis-Aconitate + H2O (R01325, EC 4.2.1.3). Catalysed by aconitate hydratase: 109852318, 109852702. Then: Isocitrate <=> cis-Aconitate + H2O (R01900, EC 4.2.1.3). Catalysed by aconitate hydratase: 109852318, 109852702. Alternatively: Citrate <=> Isocitrate (R01324, EC 4.2.1.3). Catalysed by aconitate hydratase: 109852318, 109852702.
3) Isocitrate <=> 2-Oxoglutarate. Isocitrate + NADP+ <=> Oxalosuccinate + NADPH + H+ (R01899, EC 1.1.1.42). Catalysed by isocitrate dehydrogenase: Idh (109857073). Then: Oxalosuccinate <=> 2-Oxoglutarate + CO2 (R00268, EC 1.1.1.42). Catalysed by isocitrate dehydrogenase: Idh. Alternatively: Isocitrate + NADP+ <=> 2-Oxoglutarate + CO2 + NADPH + H+ (R00267, EC 1.1.1.42). Catalysed by isocitrate dehydrogenase: Idh. Alternatively: Isocitrate + NAD+ <=> 2-Oxoglutarate + CO2 + NADH + H+ (R00709, EC 1.1.1.41). Catalysed by isocitrate dehydrogenase (NAD+): Idh3g (109854382), Idh3a (109858742), Idh3b (109860007).
